CA2 (SystemsBioinformatics/pub-data): Transport, Inner Membrane
Organism: Lactiplantibacillus plantarum WCFS1
114 reactions and 72 genes.
The model file names no subsystems; reactions are grouped by the subsystem or pathway that their identifiers have in BiGG, VMH, KEGG or MetaCyc, so a group may be only a fragment of its pathway.

- 1,2-Diacyl-sn-glycerol (didodecanoyl, n-C12:0) [periplasm] → 1,2-Diacyl-sn-glycerol (didodecanoyl, n-C12:0) [cytosol]. 1,2 diacylglycerol transport via flipping (periplasm to cytoplasm, n-C12:0), no gene assigned. MetaNetX (MNX) Equation: MNXR7
- 1,2-Diacyl-sn-glycerol (ditetradecanoyl, n-C14:0) [periplasm] → 1,2-Diacyl-sn-glycerol (ditetradecanoyl, n-C14:0) [cytosol]. 1,2 diacylglycerol transport via flipping (periplasm to cytoplasm, n-C14:0), no gene assigned. MetaNetX (MNX) Equation: MNXR81306
- 1,2-Diacyl-sn-glycerol (ditetradec-7-enoyl, n-C14:1) [periplasm] → 1,2-Diacyl-sn-glycerol (ditetradec-7-enoyl, n-C14:1) [cytosol]. 1,2 diacylglycerol transport via flipping (periplasm to cytoplasm, n-C14:1), no gene assigned. MetaNetX (MNX) Equation: MNXR9
- 1,2-Diacyl-sn-glycerol (dihexadecanoyl, n-C16:0) [periplasm] → 1,2-Diacyl-sn-glycerol (dihexadecanoyl, n-C16:0) [cytosol]. 1,2 diacylglycerol transport via flipping (periplasm to cytoplasm, n-C16:0), no gene assigned. MetaNetX (MNX) Equation: MNXR10
- 1,2-Diacyl-sn-glycerol (dihexadec-9-enoyl, n-C16:1) [periplasm] → 1,2-Diacyl-sn-glycerol (dihexadec-9-enoyl, n-C16:1) [cytosol]. 1,2 diacylglycerol transport via flipping (periplasm to cytoplasm, n-C16:1), no gene assigned. MetaNetX (MNX) Equation: MNXR11
- 1,2-Diacyl-sn-glycerol (dioctadecanoyl, n-C18:0) [periplasm] → 1,2-Diacyl-sn-glycerol (dioctadecanoyl, n-C18:0) [cytosol]. 1,2 diacylglycerol transport via flipping (periplasm to cytoplasm, n-C18:0), no gene assigned. MetaNetX (MNX) Equation: MNXR12
- 1,2-Diacyl-sn-glycerol (dioctadec-11-enoyl, n-C18:1) [periplasm] → 1,2-Diacyl-sn-glycerol (dioctadec-11-enoyl, n-C18:1) [cytosol]. 1,2 diacylglycerol transport via flipping (periplasm to cytoplasm, n-C18:1), no gene assigned. MetaNetX (MNX) Equation: MNXR13
- 2-Acyl-sn-glycero-3-phosphoethanolamine (n-C14:1) [periplasm] → 2-Acyl-sn-glycero-3-phosphoethanolamine (n-C14:1) [cytosol]. 2-Acyl-sn-glycero-3-phosphoethanolamine (n-C14:1) transporter via facilitated diffusion (periplasm), no gene assigned. MetaNetX (MNX) Equation: MNXR57
- 2-Acyl-sn-glycero-3-phosphoethanolamine (n-C16:0) [periplasm] → 2-Acyl-sn-glycero-3-phosphoethanolamine (n-C16:0) [cytosol]. 2-Acyl-sn-glycero-3-phosphoethanolamine (n-C16:0) transporter via facilitated diffusion (periplasm), no gene assigned. MetaNetX (MNX) Equation: MNXR68132
- 2-Acyl-sn-glycero-3-phosphoethanolamine (n-C16:1) [periplasm] → 2-Acyl-sn-glycero-3-phosphoethanolamine (n-C16:1) [cytosol]. 2-Acyl-sn-glycero-3-phosphoethanolamine (n-C16:1) transporter via facilitated diffusion (periplasm), no gene assigned. MetaNetX (MNX) Equation: MNXR59
- 2-Acyl-sn-glycero-3-phosphoglycerol (n-C18:1) [periplasm] → 2-Acyl-sn-glycero-3-phosphoglycerol (n-C18:1) [cytosol]. 2-Acyl-sn-glycero-3-phosphoglycerol (n-C18:1) transporter via facilitated diffusion (periplasm), no gene assigned. MetaNetX (MNX) Equation: MNXR75
- H+ [periplasm] + 2-Dehydro-D-gluconate [periplasm] → H+ [cytosol] + 2-Dehydro-D-gluconate [cytosol]. 2DHGLCNkt tpp, no gene assigned. MetaNetX (MNX) Equation: MNXR68149
- H+ [periplasm] + 4-Hydroxyphenylacetate [periplasm] → H+ [cytosol] + 4-Hydroxyphenylacetate [cytosol]. 4 hydroxyphenylacetate transport in via proton symport periplasm, encoded by lp_0563. MetaNetX (MNX) Equation: MNXR69250
- Phosphoenolpyruvate [cytosol] + N-Acetyl-D-glucosamine [periplasm] → Pyruvate [cytosol] + N-Acetyl-D-glucosamine 6-phosphate [cytosol]. N-Acetyl-D-glucosamine transport via PEP:Pyr PTS  (periplasm), encoded by lp_2969. MetaNetX (MNX) Equation: MNXR81468
- Phosphoenolpyruvate [cytosol] + N-Acetylmuramate [periplasm] → Pyruvate [cytosol] + N-acetylmuramate 6-phosphate [cytosol]. N-acetylmuramate transport via PEP:Pyr PTS (periplasm), no gene assigned. MetaNetX (MNX) Equation: MNXR68264
- H+ [periplasm] + Adenosine [periplasm] ⇌ H+ [cytosol] + Adenosine [cytosol]. Adenosine transport in via proton symport (periplasm), no gene assigned. MetaNetX (MNX) Equation: MNXR491
BioCyc: META:TRANS-RXN-108A;META:TRANS-RXN-203
- ATP [cytosol] + H2O [cytosol] + L-Alanine [periplasm] → ADP [cytosol] + Phosphate [cytosol] + H+ [cytosol] + L-Alanine [cytosol]. L-alanine transport via ABC system (periplasm), encoded by lp_0773 or (lp_2981 and lp_2982). MetaNetX (MNX) Equation: MNXR635
- H+ [periplasm] + L-Alanine [periplasm] → H+ [cytosol] + L-Alanine [cytosol]. L-alanine transport in via proton symport (periplasm), encoded by lp_0120 or lp_3339. MetaNetX (MNX) Equation: MNXR636
BioCyc: META:RXN0-5202
- H+ [periplasm] + L-Arabinose [cytosol] → H+ [cytosol] + L-Arabinose [periplasm]. L-arabinose transport via proton antiport (periplasm), encoded by lp_3082. MetaNetX (MNX) Equation: MNXR775
- ATP [cytosol] + H2O [cytosol] + L-Aspartate [periplasm] → ADP [cytosol] + Phosphate [cytosol] + H+ [cytosol] + L-Aspartate [cytosol]. L-aspartate transport via ABC system (periplasm) (EC 3.6.3.21), encoded by lp_2313 or lp_2499 or lp_3211. RHEA: 29039;29040;29041;29042
MetaNetX (MNX) Equation: MNXR872
BioCyc: META:TRANS-RXN0-222
- H+ [periplasm] + Beta-Alanine [periplasm] → H+ [cytosol] + Beta-Alanine [cytosol]. Beta-alanine transport in via proton symport (periplasm), encoded by lp_0120 or lp_3339. MetaNetX (MNX) Equation: MNXR936
BioCyc: META:RXN0-5201
- H+ [periplasm] + Benzyl alcohol [periplasm] → H+ [cytosol] + Benzyl alcohol [cytosol]. Benzyl alcohol transport in via proton symport (periplasm), no gene assigned. MetaNetX (MNX) Equation: MNXR81832
- H+ [periplasm] + Benzoate [periplasm] → H+ [cytosol] + Benzoate [cytosol]. Benzoate transport in via proton symport, encoded by lp_2514. MetaNetX (MNX) Equation: MNXR991
- ATP [cytosol] + H2O [cytosol] + Calcium [periplasm] → ADP [cytosol] + Phosphate [cytosol] + H+ [cytosol] + Calcium [cytosol]. Calcium transport via ABC system (periplasm) (EC 3.6.3.8), encoded by lp_0124 or lp_1919. RHEA: 18105;18106;18107;18108
MetaNetX (MNX) Equation: MNXR1035
BioCyc: META:3.6.3.8-RXN;META:TRANS-RXN-193;META:TRANS-RXN-194
- H+ [periplasm] + Cadmium [cytosol] + Potassium [periplasm] → H+ [cytosol] + Potassium [cytosol] + Cadmium [periplasm]. Cadmium (Cd+2) transport out via proton antiport (periplasm), encoded by lp_3280 or lp_3288. MetaNetX (MNX) Equation: MNXR79902
- Phosphoenolpyruvate [cytosol] + Cellobiose [extracellular space] → Pyruvate [cytosol] + 6pgg c [cytosol]. Cellobiose transport via PEPPyr PTS, encoded by (lp_0286 and lp_1273 and lp_1274) or (lp_0436 and lp_1273 and lp_1274) or (lp_0286 and lp_1273 and lp_1274 and lp_2780 and lp_3009).
- ATP [cytosol] + H2O [cytosol] + Choline [periplasm] → ADP [cytosol] + Phosphate [cytosol] + H+ [cytosol] + Choline [cytosol]. Choline transport via ABC system (periplasm), encoded by lp_0368 or lp_2774. RHEA: 38715;38716;38717;38718
MetaNetX (MNX) Equation: MNXR1145
- H+ [periplasm] + Potassium [periplasm] + Co2+ [cytosol] → H+ [cytosol] + Potassium [cytosol] + Co2+ [periplasm]. Cobalt transport out via proton antiporter (periplasm), encoded by lp_3280 or lp_3288. MetaNetX (MNX) Equation: MNXR82022
- ATP [cytosol] + H2O [cytosol] + L-Carnitine [periplasm] → ADP [cytosol] + Phosphate [cytosol] + H+ [cytosol] + L-Carnitine [cytosol]. L-carnitine transport via ABC system (periplasm), encoded by lp_0368. RHEA: 38719;38720;38721;38722
MetaNetX (MNX) Equation: MNXR68589
- H+ [periplasm] + L-Carnitine [periplasm] ⇌ H+ [cytosol] + L-Carnitine [cytosol]. L-carnitine outward transport (H+ antiport), no gene assigned. MetaNetX (MNX) Equation: MNXR68591
- ATP [cytosol] + H2O [cytosol] + Cu2+ [periplasm] → ADP [cytosol] + Phosphate [cytosol] + H+ [cytosol] + Cu2+ [cytosol]. Copper transport via ABC system (periplasm) (EC 3.6.3.4), encoded by lp_0464. RHEA: 10376;10377;10378;10379
MetaNetX (MNX) Equation: MNXR19990
BioCyc: META:3.6.3.4-RXN;META:TRANS-RXN-178
- H+ [periplasm] + Cytidine [periplasm] ⇌ H+ [cytosol] + Cytidine [cytosol]. Cytidine transport in via proton symport (periplasm), no gene assigned. MetaNetX (MNX) Equation: MNXR1379
BioCyc: META:TRANS-RXN-108B
- H+ [periplasm] + D-Alanine [periplasm] → H+ [cytosol] + D-Alanine [cytosol]. D-alanine transport in via proton symport (periplasm), encoded by lp_0120 or lp_3339. MetaNetX (MNX) Equation: MNXR1424
BioCyc: META:TRANS-RXN-62A
- H+ [periplasm] + D Arabinose [cytosol] → H+ [cytosol] + D Arabinose [periplasm]. D-arabinose transport via proton antiport (periplasm), encoded by lp_3082 or lp_3661. MetaNetX (MNX) Equation: MNXR29522
- H+ [periplasm] + Deoxyribose [periplasm] ⇌ H+ [cytosol] + Deoxyribose [cytosol]. Deoxy D ribose transport via proton symport periplasm, encoded by lp_0498. MetaNetX (MNX) Equation: MNXR82395
- H+ [periplasm] + D-Serine [periplasm] → H+ [cytosol] + D-Serine [cytosol]. D-serine transport in via proton symport (periplasm), encoded by lp_0120 or lp_3339. MetaNetX (MNX) Equation: MNXR1803
BioCyc: META:RXN0-5130
- H+ [periplasm] + Fe2+ [cytosol] + Potassium [periplasm] → H+ [cytosol] + Potassium [cytosol] + Fe2+ [periplasm]. Iron(II) transport out via antiport (periplasm), encoded by lp_3280 or lp_3288. MetaNetX (MNX) Equation: MNXR82825
- Phosphoenolpyruvate [cytosol] + D-Fructose [periplasm] → Pyruvate [cytosol] + D-Fructose 6-phosphate [cytosol]. Fructose transport via PEP:Pyr PTS (f6p generating) (periplasm), encoded by (lp_0576 and lp_0577) or (lp_0575 and lp_0576 and lp_0577). MetaNetX (MNX) Equation: MNXR82882
- ATP [cytosol] + H2O [cytosol] + Sn-Glycero-3-phosphocholine [periplasm] → ADP [cytosol] + Phosphate [cytosol] + H+ [cytosol] + Sn-Glycero-3-phosphocholine [cytosol]. Sn-glycerol-3-phosphocholine transport via ABC system (periplasm), encoded by lp_1325 or (lp_1324 and lp_1325). MetaNetX (MNX) Equation: MNXR2435
- ATP [cytosol] + H2O [cytosol] + Sn-Glycero-3-phosphoethanolamine [periplasm] → ADP [cytosol] + Phosphate [cytosol] + H+ [cytosol] + Sn-Glycero-3-phosphoethanolamine [cytosol]. Sn-glycerol-3-phosphoethanolamine transport via ABC system (periplasm), encoded by lp_1325 or (lp_1324 and lp_1325). MetaNetX (MNX) Equation: MNXR2444
- ATP [cytosol] + H2O [cytosol] + Glycerophosphoglycerol [periplasm] → ADP [cytosol] + Phosphate [cytosol] + H+ [cytosol] + Glycerophosphoglycerol [cytosol]. Sn-glycerol-3-phosphoglycerol transport via ABC system (periplasm), encoded by lp_1325 or (lp_1324 and lp_1325). MetaNetX (MNX) Equation: MNXR2446
- ATP [cytosol] + H2O [cytosol] + Sn-Glycero-3-phospho-1-inositol [periplasm] → ADP [cytosol] + Phosphate [cytosol] + H+ [cytosol] + Sn-Glycero-3-phospho-1-inositol [cytosol]. Sn-glycerol-3-phosphoethanolamine transport via ABC system (periplasm), encoded by lp_1325 or (lp_1324 and lp_1325). MetaNetX (MNX) Equation: MNXR2448
- ATP [cytosol] + H2O [cytosol] + Glycerophosphoserine [periplasm] → ADP [cytosol] + Phosphate [cytosol] + H+ [cytosol] + Glycerophosphoserine [cytosol]. Sn-glycerol-3-phosphoserine transport via ABC system (periplasm), encoded by lp_1325 or (lp_1324 and lp_1325). MetaNetX (MNX) Equation: MNXR82938
- H+ [periplasm] + D-Galactose [periplasm] → H+ [cytosol] + D-Galactose [cytosol]. D-galactose transport in via proton symport (periplasm), encoded by lp_3303. MetaNetX (MNX) Equation: MNXR31518
- ATP [cytosol] + H2O [cytosol] + D-Glucose [periplasm] → ADP [cytosol] + Phosphate [cytosol] + D-Glucose [cytosol] + H+ [cytosol]. D-glucose transport via ABC system (periplasm) (EC 3.6.3.17), encoded by lp_1324. MetaNetX (MNX) Equation: MNXR2686
- H+ [periplasm] + D-Gluconate [periplasm] ⇌ H+ [cytosol] + D-Gluconate [cytosol]. D-gluconate transport via proton symport, reversible (periplasm), encoded by lp_1249. MetaNetX (MNX) Equation: MNXR2667
BioCyc: META:TRANS-RXN0-209
- Phosphoenolpyruvate [cytosol] + D-Glucose [periplasm] → Pyruvate [cytosol] + D-Glucose 6-phosphate [cytosol]. D-glucose transport via PEP:Pyr PTS (periplasm), encoded by (lp_0576 and lp_0577) or (lp_0575 and lp_0576 and lp_0577). MetaNetX (MNX) Equation: MNXR69163
- H+ [periplasm] + D-Glucose [periplasm] → D-Glucose [cytosol] + H+ [cytosol]. D-glucose transport in via proton symport (periplasm), encoded by lp_3303. MetaNetX (MNX) Equation: MNXR2688
BioCyc: META:RXN0-7077
- H+ [periplasm] + D-Glucuronate [periplasm] ⇌ H+ [cytosol] + D-Glucuronate [cytosol]. D-glucuronate transport via proton symport, reversible (periplasm), encoded by lp_3303. MetaNetX (MNX) Equation: MNXR2684
- ATP [cytosol] + H2O [cytosol] + L-Glutamate [periplasm] → ADP [cytosol] + L-Glutamate [cytosol] + Phosphate [cytosol] + H+ [cytosol]. L-glutamate transport via ABC system (periplasm) (EC 3.6.3.21), encoded by lp_2313 or lp_2499 or lp_3211. RHEA: 29035;29036;29037;29038
MetaNetX (MNX) Equation: MNXR39726
BioCyc: META:ABC-13-RXN
- ATP [cytosol] + H2O [cytosol] + Glycerol 3-phosphate [periplasm] → ADP [cytosol] + Phosphate [cytosol] + H+ [cytosol] + Glycerol 3-phosphate [cytosol]. Sn-Glycerol 3-phosphate transport via ABC system (periplasm) (EC 3.6.3.20), encoded by lp_1325 or (lp_1324 and lp_1325). RHEA: 21668;21669;21670;21671
MetaNetX (MNX) Equation: MNXR2750
BioCyc: META:3.6.3.20-RXN;META:ABC-34-RXN
- H+ [periplasm] + Glycine [periplasm] → H+ [cytosol] + Glycine [cytosol]. Glycine transport in via proton symport (periplasm), encoded by lp_0120 or lp_3339. MetaNetX (MNX) Equation: MNXR2778
BioCyc: META:TRANS-RXN-62B
- H2O [periplasm] ⇌ H2O [cytosol]. H2O transport via diffusion (periplasm), encoded by lp_3463 (can also be spontaneous). MetaNetX (MNX) Equation: MNXR2865
BioCyc: META:TRANS-RXN0-547;META:TRANS-RXN-145
- ATP [cytosol] + H2O [cytosol] + L-Histidine [periplasm] → ADP [cytosol] + Phosphate [cytosol] + H+ [cytosol] + L-Histidine [cytosol]. L-histidine transport via ABC system (periplasm) (EC 3.6.3.21), encoded by lp_0299 or lp_0714 or lp_0773 or lp_2499 or (lp_0802 and lp_2313). RHEA: 29891;29892;29893;29894
MetaNetX (MNX) Equation: MNXR2971
BioCyc: META:ABC-14-RXN
- H+ [periplasm] + L-Histidine [periplasm] ⇌ H+ [cytosol] + L-Histidine [cytosol]. L-histidine reversible transport via proton symport (periplasm), no gene assigned. MetaNetX (MNX) Equation: MNXR2972
- H+ [periplasm] + 3-(3-hydroxy-phenyl)propionate [periplasm] ⇌ H+ [cytosol] + 3-(3-hydroxy-phenyl)propionate [cytosol]. 3-(3-hydroxyphenyl)propionate transport via proton symport, reversible (periplasm), encoded by lp_2514. RHEA: 28907;28908;28909;28910
MetaNetX (MNX) Equation: MNXR3009
BioCyc: META:TRANS-RXN-61
- ATP [cytosol] + H2O [cytosol] + L-Isoleucine [periplasm] → ADP [cytosol] + Phosphate [cytosol] + H+ [cytosol] + L-Isoleucine [cytosol]. L-isoleucine transport via ABC system (periplasm), encoded by lp_2499 or (lp_2981 and lp_2982) or (lp_2981 and lp_2982 and lp_2983). RHEA: 29819;29820;29821;29822
MetaNetX (MNX) Equation: MNXR3094
BioCyc: META:ABC-15-RXN
- Sodium [periplasm] + Myo-Inositol [periplasm] → Sodium [cytosol] + Myo-Inositol [cytosol]. Na+/myo-inositol symporter (periplasm), encoded by lp_3563. MetaNetX (MNX) Equation: MNXR3108
- ATP [cytosol] + H2O [cytosol] + KDO(2)-lipid IV(A) [cytosol] → ADP [cytosol] + Phosphate [cytosol] + H+ [cytosol] + KDO(2)-lipid IV(A) [periplasm]. KDO(2)-lipid IV A transport via ABC system (periplasm), encoded by lp_2394 or lp_3040. RHEA: 35247;35248;35249;35250
MetaNetX (MNX) Equation: MNXR3143
- H+ [periplasm] + Lactose [cytosol] → H+ [cytosol] + Lactose [periplasm]. Lactose transport via proton aniport (periplasm), encoded by lp_3082. MetaNetX (MNX) Equation: MNXR3208
- ATP [cytosol] + H2O [cytosol] + L-Leucine [periplasm] → ADP [cytosol] + Phosphate [cytosol] + H+ [cytosol] + L-Leucine [cytosol]. L-leucine transport via ABC system (periplasm), encoded by lp_0773 or lp_2499 or (lp_2981 and lp_2982) or (lp_2981 and lp_2982 and lp_2983). RHEA: 29807;29808;29809;29810
MetaNetX (MNX) Equation: MNXR3222
BioCyc: META:ABC-35-RXN
- ATP [cytosol] + H2O [cytosol] + Maltohexaose [periplasm] → ADP [cytosol] + Phosphate [cytosol] + H+ [cytosol] + Maltohexaose [cytosol]. Maltohexaose transport via ABC system (periplasm), encoded by lp_1324. MetaNetX (MNX) Equation: MNXR55687
- ATP [cytosol] + H2O [cytosol] + L-Methionine [periplasm] → ADP [cytosol] + Phosphate [cytosol] + H+ [cytosol] + L-Methionine [cytosol]. L-methionine transport via ABC system (periplasm), encoded by lp_2499 or (lp_1744 and lp_1745) or (lp_1744 and lp_1746) or (lp_1744 and lp_1745 and lp_1746). RHEA: 29779;29780;29781;29782
MetaNetX (MNX) Equation: MNXR3503
BioCyc: META:RXN0-4522
- H+ [periplasm] + S-Methyl-L-methionine [periplasm] → H+ [cytosol] + S-Methyl-L-methionine [cytosol]. S-methylmethionine permease (periplasm), encoded by lp_1297. MetaNetX (MNX) Equation: MNXR3602
- Phosphoenolpyruvate [cytosol] + D-Mannitol [periplasm] → Pyruvate [cytosol] + D-Mannitol 1-phosphate [cytosol]. Mannitol transport via PEP:Pyr PTS (periplasm), encoded by lp_0230. RHEA: 33363;33364;33365;33366
MetaNetX (MNX) Equation: MNXR38088
- Nitrogen [periplasm] ⇌ Nitrogen [cytosol]. Nitrogen exchange, diffusion (periplasm), no gene assigned. MetaNetX (MNX) Equation: MNXR3686
- H+ [periplasm] + Potassium [periplasm] + Nickel [cytosol] → H+ [cytosol] + Potassium [cytosol] + Nickel [periplasm]. Nickel transport out via antiport (periplasm), encoded by lp_3280 or lp_3288. MetaNetX (MNX) Equation: MNXR83451
- ATP [cytosol] + H2O [cytosol] + Nitrate [periplasm] → ADP [cytosol] + Phosphate [cytosol] + H+ [cytosol] + Nitrate [cytosol]. Nitrate transport via ABC system (periplasm) (EC 3.6.3.26), encoded by lp_2076 and lp_2543. RHEA: 13181;13182;13183;13184
MetaNetX (MNX) Equation: MNXR19979
BioCyc: META:3.6.3.26-RXN
- ATP [cytosol] + H2O [cytosol] + 1,2-didodecanoyl-sn-glycerol 3-phosphate [cytosol] → ADP [cytosol] + Phosphate [cytosol] + H+ [cytosol] + 1,2-didodecanoyl-sn-glycerol 3-phosphate [periplasm]. Phosphatidate transport via ABC system (n-C12:0, periplasm), encoded by lp_2394 or lp_3040 or lp_3647. MetaNetX (MNX) Equation: MNXR69620
- ATP [cytosol] + H2O [cytosol] + 1,2-ditetradecanoyl-sn-glycerol 3-phosphate [cytosol] → ADP [cytosol] + Phosphate [cytosol] + H+ [cytosol] + 1,2-ditetradecanoyl-sn-glycerol 3-phosphate [periplasm]. Phosphatidate transport via ABC system (n-C14:0, periplasm), encoded by lp_2394 or lp_3040 or lp_3647. MetaNetX (MNX) Equation: MNXR83540
- ATP [cytosol] + H2O [cytosol] + 1,2-ditetradec-7-enoyl-sn-glycerol 3-phosphate [cytosol] → ADP [cytosol] + Phosphate [cytosol] + H+ [cytosol] + 1,2-ditetradec-7-enoyl-sn-glycerol 3-phosphate [periplasm]. Phosphatidate transport via ABC system (n-C14:1, periplasm), encoded by lp_2394 or lp_3040 or lp_3647. MetaNetX (MNX) Equation: MNXR69622
- ATP [cytosol] + H2O [cytosol] + 1,2-dihexadecanoyl-sn-glycerol 3-phosphate [cytosol] → ADP [cytosol] + Phosphate [cytosol] + H+ [cytosol] + 1,2-dihexadecanoyl-sn-glycerol 3-phosphate [periplasm]. Phosphatidate transport via ABC system (n-C16:0, periplasm), encoded by lp_2394 or lp_3040 or lp_3647. MetaNetX (MNX) Equation: MNXR83541
- ATP [cytosol] + H2O [cytosol] + 1,2-dihexadec-9-enoyl-sn-glycerol 3-phosphate [cytosol] → ADP [cytosol] + Phosphate [cytosol] + H+ [cytosol] + 1,2-dihexadec-9-enoyl-sn-glycerol 3-phosphate [periplasm]. Phosphatidate transport via ABC system (n-C16:1, periplasm), encoded by lp_2394 or lp_3040 or lp_3647. MetaNetX (MNX) Equation: MNXR69624
- ATP [cytosol] + H2O [cytosol] + 1,2-dioctadecanoyl-sn-glycerol 3-phosphate [cytosol] → ADP [cytosol] + Phosphate [cytosol] + H+ [cytosol] + 1,2-dioctadecanoyl-sn-glycerol 3-phosphate [periplasm]. Phosphatidate transport via ABC system (n-C18:0, periplasm), encoded by lp_2394 or lp_3040 or lp_3647. MetaNetX (MNX) Equation: MNXR83542
- ATP [cytosol] + H2O [cytosol] + 1,2-dioctadec-11-enoyl-sn-glycerol 3-phosphate [cytosol] → ADP [cytosol] + Phosphate [cytosol] + H+ [cytosol] + 1,2-dioctadec-11-enoyl-sn-glycerol 3-phosphate [periplasm]. Phosphatidate transport via ABC system (n-C18:1, periplasm), encoded by lp_2394 or lp_3040 or lp_3647. MetaNetX (MNX) Equation: MNXR69626
- ATP [cytosol] + H2O [cytosol] + Phosphatidylethanolamine (didodecanoyl, n-C12:0) [cytosol] → ADP [cytosol] + Phosphate [cytosol] + H+ [cytosol] + Phosphatidylethanolamine (didodecanoyl, n-C12:0) [periplasm]. Phosphatidylethanolamine transport via ABC system (n-C12:0, periplasm), encoded by lp_2394 or lp_3040 or lp_3647. MetaNetX (MNX) Equation: MNXR83593
- ATP [cytosol] + H2O [cytosol] + Phosphatidylethanolamine (ditetradecanoyl, n-C14:0) [cytosol] → ADP [cytosol] + Phosphate [cytosol] + H+ [cytosol] + Phosphatidylethanolamine (ditetradecanoyl, n-C14:0) [periplasm]. Phosphatidylethanolamine transport via ABC system (n-C14:0, periplasm), encoded by lp_2394 or lp_3040 or lp_3647. MetaNetX (MNX) Equation: MNXR83594
- ATP [cytosol] + H2O [cytosol] + Phosphatidylethanolamine (ditetradec-7-enoyl, n-C14:1) [cytosol] → ADP [cytosol] + Phosphate [cytosol] + H+ [cytosol] + Phosphatidylethanolamine (ditetradec-7-enoyl, n-C14:1) [periplasm]. Phosphatidylethanolamine transport via ABC system (n-C14:1, periplasm), encoded by lp_2394 or lp_3040 or lp_3647. MetaNetX (MNX) Equation: MNXR4144
- ATP [cytosol] + H2O [cytosol] + Phosphatidylethanolamine (dihexadecanoyl, n-C16:0) [cytosol] → ADP [cytosol] + Phosphate [cytosol] + H+ [cytosol] + Phosphatidylethanolamine (dihexadecanoyl, n-C16:0) [periplasm]. Phosphatidylethanolamine transport via ABC system (n-C16:0, periplasm), encoded by lp_2394 or lp_3040 or lp_3647. MetaNetX (MNX) Equation: MNXR69647
- ATP [cytosol] + H2O [cytosol] + Phosphatidylethanolamine (dihexadec-9enoyl, n-C16:1) [cytosol] → ADP [cytosol] + Phosphate [cytosol] + H+ [cytosol] + Phosphatidylethanolamine (dihexadec-9enoyl, n-C16:1) [periplasm]. Phosphatidylethanolamine transport via ABC system (n-C16:1, periplasm), encoded by lp_2394 or lp_3040 or lp_3647. MetaNetX (MNX) Equation: MNXR83595
- ATP [cytosol] + H2O [cytosol] + Phosphatidylethanolamine (dioctadecanoyl, n-C18:0) [cytosol] → ADP [cytosol] + Phosphate [cytosol] + H+ [cytosol] + Phosphatidylethanolamine (dioctadecanoyl, n-C18:0) [periplasm]. Phosphatidylethanolamine transport via ABC system (n-C18:0, periplasm), encoded by lp_2394 or lp_3040 or lp_3647. MetaNetX (MNX) Equation: MNXR69649
- ATP [cytosol] + H2O [cytosol] + Phosphatidylglycerol (dihexadecanoyl, n-C16:0) [cytosol] → ADP [cytosol] + Phosphate [cytosol] + H+ [cytosol] + Phosphatidylglycerol (dihexadecanoyl, n-C16:0) [periplasm]. Phosphatidylglycerol transport via ABC system (n-C16:0, periplasm), encoded by lp_2394 or lp_3040 or lp_3647. MetaNetX (MNX) Equation: MNXR69667
- ATP [cytosol] + H2O [cytosol] + Phosphatidylglycerophosphate (dioctadec-11-enoyl, n-C18:1) [cytosol] → ADP [cytosol] + Phosphate [cytosol] + H+ [cytosol] + Phosphatidylglycerophosphate (dioctadec-11-enoyl, n-C18:1) [periplasm]. Phosphatidylglycerophosphate transport via ABC system (n-C18:1, periplasm), encoded by lp_2394 or lp_3040 or lp_3647. MetaNetX (MNX) Equation: MNXR69679
- ATP [cytosol] + H2O [cytosol] + L-Proline [periplasm] → ADP [cytosol] + Phosphate [cytosol] + H+ [cytosol] + L-Proline [cytosol]. L-proline transport via ABC system (periplasm), encoded by lp_0368 or lp_0773 or lp_1335 or lp_2499. RHEA: 29815;29816;29817;29818
MetaNetX (MNX) Equation: MNXR4453
BioCyc: META:ABC-26-RXN
- ATP [cytosol] + H2O [cytosol] + Putrescine [periplasm] → ADP [cytosol] + Phosphate [cytosol] + H+ [cytosol] + Putrescine [cytosol]. Putrescine transport via ABC system (periplasm) (EC 3.6.3.31), encoded by lp_1335 or lp_1750. RHEA: 29995;29996;29997;29998
MetaNetX (MNX) Equation: MNXR4519
BioCyc: META:ABC-25-RXN
- H+ [periplasm] + Putrescine [periplasm] → H+ [cytosol] + Putrescine [cytosol]. Putrescine transport in via proton symport, encoded by lp_2920. MetaNetX (MNX) Equation: MNXR4520
BioCyc: META:TRANS-RXN-69
- Quinate [periplasm] ⇌ Quinate [cytosol]. Quinate transport (periplasm), no gene assigned. MetaNetX (MNX) Equation: MNXR4559
- ATP [cytosol] + H2O [cytosol] + D-Ribose [periplasm] → ADP [cytosol] + Phosphate [cytosol] + H+ [cytosol] + D-Ribose [cytosol]. D-ribose transport via ABC system (periplasm) (EC 3.6.3.17), encoded by lp_2973 or lp_3625. RHEA: 29903;29904;29905;29906
MetaNetX (MNX) Equation: MNXR69860
- Phosphoenolpyruvate [cytosol] + Salicin [periplasm] → Pyruvate [cytosol] + Salicin 6-phosphate [cytosol]. Salicin transport via PEPPyr  periplasm, encoded by lp_0439 or (lp_0439 and lp_2781) or (lp_0439 and lp_3502). MetaNetX (MNX) Equation: MNXR55898
- H+ [periplasm] + L-Serine [periplasm] ⇌ H+ [cytosol] + L-Serine [cytosol]. L-serine reversible transport via proton symport (periplasm), encoded by lp_0502. MetaNetX (MNX) Equation: MNXR4822
BioCyc: META:TRANS-RXN-71
- ATP [cytosol] + H2O [cytosol] + Sulfite [periplasm] → ADP [cytosol] + Phosphate [cytosol] + H+ [cytosol] + Sulfite [cytosol]. Sulfite transport via ABC system (periplasm), encoded by lp_1750. MetaNetX (MNX) Equation: MNXR84202
- ATP [cytosol] + H2O [cytosol] + L-Threonine [periplasm] → ADP [cytosol] + Phosphate [cytosol] + H+ [cytosol] + L-Threonine [cytosol]. L-threonine transport via ABC system (periplasm), encoded by lp_2981 and lp_2982. MetaNetX (MNX) Equation: MNXR5066
- ATP [cytosol] + H2O [cytosol] + L-Valine [periplasm] → ADP [cytosol] + Phosphate [cytosol] + H+ [cytosol] + L-Valine [cytosol]. L-valine transport via ABC system (periplasm), encoded by lp_2499 or (lp_2981 and lp_2982) or (lp_2981 and lp_2982 and lp_2983). RHEA: 29803;29804;29805;29806
MetaNetX (MNX) Equation: MNXR5322
BioCyc: META:ABC-36-RXN
- H+ [periplasm] + L-Valine [periplasm] ⇌ H+ [cytosol] + L-Valine [cytosol]. L-valine reversible transport via proton symport (periplasm), no gene assigned. MetaNetX (MNX) Equation: MNXR5323
- H+ [periplasm] + D-Xylose [periplasm] → H+ [cytosol] + D-Xylose [cytosol]. D-xylose transport in via proton symport (periplasm), encoded by lp_0331. MetaNetX (MNX) Equation: MNXR5383
- H+ [periplasm] + Potassium [periplasm] + Zinc [cytosol] → H+ [cytosol] + Potassium [cytosol] + Zinc [periplasm]. Zinc transport out via antiport (periplasm), encoded by lp_3280 or lp_3288. MetaNetX (MNX) Equation: MNXR27629
- ATP [cytosol] + H2O [cytosol] + L-Arginine [periplasm] → ADP [cytosol] + Phosphate [cytosol] + H+ [cytosol] + L-Arginine [cytosol]. L-arginine transport via ABC system (periplasm) (EC 3.6.3.21), encoded by lp_0299 or lp_0714 or lp_2312 or lp_2499 or (lp_0802 and lp_2313). RHEA: 29879;29880;29881;29882
MetaNetX (MNX) Equation: MNXR785
BioCyc: META:ABC-4-RXN
- Agmatine [cytosol] + L-Arginine [periplasm] ⇌ Agmatine [periplasm] + L-Arginine [cytosol]. Arginine/agmatine antiport (periplasm), no gene assigned. MetaNetX (MNX) Equation: MNXR776
BioCyc: META:RXN0-2162
- Ornithine [cytosol] + L-Arginine [periplasm] ⇌ L-Arginine [cytosol] + Ornithine [periplasm]. Arginine/ornithine antiporter (periplasm), no gene assigned. MetaNetX (MNX) Equation: MNXR30738
- H+ [periplasm] + L-Arginine [cytosol] → H+ [cytosol] + L-Arginine [periplasm]. L-arginine transport out via proton antiport (cytoplasm to periplasm), encoded by lp_1409. MetaNetX (MNX) Equation: MNXR786
- ATP [cytosol] + H2O [cytosol] + Ornithine [periplasm] → ADP [cytosol] + Phosphate [cytosol] + H+ [cytosol] + Ornithine [cytosol]. Ornithine transport via ABC system (periplasm) (EC 3.6.3.21), encoded by lp_0299 or lp_0714. RHEA: 29883;29884;29885;29886
MetaNetX (MNX) Equation: MNXR51005
BioCyc: META:ABC-37-RXN
- ATP [cytosol] + H2O [cytosol] + Chromate [periplasm] → ADP [cytosol] + Phosphate [cytosol] + H+ [cytosol] + Chromate [cytosol]. Chromate transport via ABC system (periplasm), encoded by lp_1750. MetaNetX (MNX) Equation: MNXR82055
- H+ [periplasm] + Chromate [cytosol] → H+ [cytosol] + Chromate [periplasm]. Chromate transport out via proton antiport (cytoplasm to periplasm), no gene assigned. MetaNetX (MNX) Equation: MNXR79905
- ATP [cytosol] + H2O [cytosol] + L-Cysteine [cytosol] → ADP [cytosol] + Phosphate [cytosol] + H+ [cytosol] + L-Cysteine [periplasm]. L-cysteine export via ABC system (cytoplasm to periplasm) (EC 3.6.3.21), encoded by lp_1128 and lp_1129. RHEA: 29783;29784;29785;29786
MetaNetX (MNX) Equation: MNXR1366
BioCyc: META:RXN0-3;META:TRANS-RXN-265
- ATP [cytosol] + H2O [cytosol] + L-Cysteine [periplasm] → ADP [cytosol] + Phosphate [cytosol] + H+ [cytosol] + L-Cysteine [cytosol]. L-cysteine uptake via ABC system (periplasm) (EC 3.6.3.21), encoded by lp_0714 and lp_2312. RHEA: 29783;29784;29785;29786
MetaNetX (MNX) Equation: MNXR1366
BioCyc: META:RXN0-3;META:TRANS-RXN-265
- ATP [cytosol] + H2O [cytosol] + Reduced glutathione [cytosol] → ADP [cytosol] + Phosphate [cytosol] + H+ [cytosol] + Reduced glutathione [periplasm]. Glutathione export via ABC system (cytoplasm to periplasm), encoded by lp_2893 or (lp_1128 and lp_1129). MetaNetX (MNX) Equation: MNXR83074
- ATP [cytosol] + H2O [cytosol] + Reduced glutathione [periplasm] → ADP [cytosol] + Phosphate [cytosol] + H+ [cytosol] + Reduced glutathione [cytosol]. Reduced glutathione via ABC system (periplasm), encoded by lp_1265. MetaNetX (MNX) Equation: MNXR83074
- ATP [cytosol] + H2O [cytosol] + L-Lysine [periplasm] → ADP [cytosol] + Phosphate [cytosol] + H+ [cytosol] + L-Lysine [cytosol]. L-lysine transport via ABC system (periplasm) (EC 3.6.3.21), encoded by lp_0299 or lp_0714 or lp_2313 or lp_3000 or (lp_0802 and lp_2313). RHEA: 29887;29888;29889;29890
MetaNetX (MNX) Equation: MNXR3354
BioCyc: META:ABC-3-RXN
- H+ [periplasm] + L-Lysine [cytosol] → H+ [cytosol] + L-Lysine [periplasm]. L-lysine transport out via proton antiport (cytoplasm to periplasm), encoded by lp_1409. RHEA: 28911;28912;28913;28914
MetaNetX (MNX) Equation: MNXR3355
BioCyc: META:TRANS-RXN-58
- H+ [periplasm] + L-Lysine [periplasm] → H+ [cytosol] + L-Lysine [cytosol]. L-lysine transport in via proton symport (periplasm), encoded by lp_1008. RHEA: 28911;28912;28913;28914
MetaNetX (MNX) Equation: MNXR3355
BioCyc: META:TRANS-RXN-58
- H+ [periplasm] + Melibiose [periplasm] → H+ [cytosol] + Melibiose [cytosol]. Melibiose transport in via symport (periplasm), encoded by lp_3468 or lp_3486. MetaNetX (MNX) Equation: MNXR3479
BioCyc: META:TRANS-RXN-94
- H+ [periplasm] + Melibiose [cytosol] → H+ [cytosol] + Melibiose [periplasm]. Melibiose transport in via antiport (periplasm), encoded by lp_3082. MetaNetX (MNX) Equation: MNXR3479
BioCyc: META:TRANS-RXN-94
- ATP [cytosol] + H2O [cytosol] + Spermidine [periplasm] → ADP [cytosol] + Phosphate [cytosol] + H+ [cytosol] + Spermidine [cytosol]. Spermidine transport via ABC system (periplasm) (EC 3.6.3.31), encoded by lp_1335 or lp_1750. RHEA: 29999;30000;30001;30002
MetaNetX (MNX) Equation: MNXR4889
BioCyc: META:ABC-24-RXN
- H+ [periplasm] + Spermidine [cytosol] → H+ [cytosol] + Spermidine [periplasm]. Spermidine transport out via proton antiport (periplasm), encoded by lp_3284 and lp_3285. RHEA: 28735;28736;28737;28738
MetaNetX (MNX) Equation: MNXR4890
BioCyc: META:TRANS-RXN0-266

Genes: lp_0563, lp_2969, lp_0773, lp_2981, lp_2982, lp_0120, lp_3339, lp_3082, lp_0299, lp_0714, lp_2312, lp_2499, lp_0802, lp_2313, lp_1409, lp_3211, lp_2514, lp_0124, lp_1919, lp_3280, lp_3288, lp_0286, lp_1273, lp_1274, lp_0436, lp_2780, lp_3009, lp_0368, lp_2774, lp_1750, lp_0464, lp_1128, lp_1129, lp_3661, lp_0498, lp_0576, lp_0577, lp_0575, lp_1325, lp_1324, lp_3303, lp_1249, lp_2893, lp_1265, lp_3463, lp_2983, lp_3563, lp_2394, lp_3040, lp_3000, lp_1008, lp_3468, lp_3486, lp_1744, lp_1745, lp_1746, lp_1297, lp_0230, lp_2076, lp_2543, lp_3647, lp_1335, lp_2920, lp_2973, lp_3625, lp_0439, lp_2781, lp_3502, lp_0502, lp_3284, lp_3285, lp_0331